AGORA2 Bacteroides nov ERR2221137: Aminosugar metabolism
Organism: Bacteroides nov ERR2221137
13 reactions and 30 genes.

reaction | equation | compartment | EC | gene rule | PMID
Hexosaminidase | N,N-diacetylchitobiose + H2O <-> 2 N-acetyl-D-glucosamine | cytosol | 3.2.1.52 | ERR2221137.contigs.RAST.CDS.2998 or ERR2221137.contigs.RAST.CDS.3685 or ERR2221137.contigs.RAST.CDS.3001 or ERR2221137.contigs.RAST.CDS.2997 or ERR2221137.contigs.RAST.CDS.3676 or ERR2221137.contigs.RAST.CDS.404 or ERR2221137.contigs.RAST.CDS.3573 or ERR2221137.contigs.RAST.CDS.475 or ERR2221137.contigs.RAST.CDS.3168 or ERR2221137.contigs.RAST.CDS.3304 | -
N-Acetylglucosamine 2-Epimerase | N-acetyl-D-glucosamine <-> N-acetyl-D-mannosamine | cytosol | 5.1.3.8 | ERR2221137.contigs.RAST.CDS.1846 or ERR2221137.contigs.RAST.CDS.691 or ERR2221137.contigs.RAST.CDS.1862 | -
N-acetylneuraminate synthase | N-acetyl-D-mannosamine + H2O + Phosphoenolpyruvate -> N-acetylneuraminate + phosphate | cytosol | 2.5.1.56, 4.1.3.19 | ERR2221137.contigs.RAST.CDS.3430 or ERR2221137.contigs.RAST.CDS.362 | -
CMP Sialic Acid Synthase | N-acetylneuraminate + CTP -> CMP-N-acetyl-beta-neuraminate(2-) + Diphosphate | cytosol | 2.7.7.43 | ERR2221137.contigs.RAST.CDS.3429 or ERR2221137.contigs.RAST.CDS.361 | -
UDP-N-acetyl-D-glucosamine 2-epimerase (Hydrolysis) | H2O + UDP-N-acetyl-alpha-D-glucosamine(2-) <-> N-acetyl-D-mannosamine + H+ + UDP | cytosol | 3.2.1.183, 5.1.3.14, 5.1.3.7 | ERR2221137.contigs.RAST.CDS.2934 or ERR2221137.contigs.RAST.CDS.2987 or ERR2221137.contigs.RAST.CDS.364 or ERR2221137.contigs.RAST.CDS.2707 | -
UDP-N-Acetylglucosamine Diphosphorylase | N-Acetyl-D-glucosamine 1-phosphate + H+ + UTP -> Diphosphate + UDP-N-acetyl-alpha-D-glucosamine(2-) | cytosol | 2.7.7.23 | - | -
UDP-N-acetylglucosamine 2-epimerase | UDP-N-acetyl-alpha-D-glucosamine(2-) <-> UDP-N-acetyl-D-mannosamine | cytosol | 5.1.3.14 | ERR2221137.contigs.RAST.CDS.2707 or ERR2221137.contigs.RAST.CDS.364 or ERR2221137.contigs.RAST.CDS.2987 or ERR2221137.contigs.RAST.CDS.2934 | -
UDP-N-Acetylglucosamine 4-Epimerase | UDP-N-acetyl-alpha-D-glucosamine(2-) <-> UDP-N-acetyl-D-galactosamine(2-) | cytosol | 5.1.3.7 | ERR2221137.contigs.RAST.CDS.949 | -
UDP-N-acetylglucosamine acyltransferase | (R)-3-Hydroxytetradecanoyl-[acyl-carrier protein] + UDP-N-acetyl-alpha-D-glucosamine(2-) <-> acyl carrier protein + UDP-3-O-(3-hydroxytetradecanoyl)-N-acetylglucosamine | cytosol | 2.3.1.129 | ERR2221137.contigs.RAST.CDS.1288 or ERR2221137.contigs.RAST.CDS.233 | -
UDP-N-acetylglucosamine 1-carboxyvinyltransferase (EC 2.5.1.7) | Phosphoenolpyruvate + UDP-N-acetyl-alpha-D-glucosamine(2-) <-> phosphate + UDP-N-acetyl-3-O-(1-carboxyvinyl)-D-glucosamine | cytosol | 2.5.1.7 | ERR2221137.contigs.RAST.CDS.1138 | -
UDPgalactopyranose mutase | UDP-D-galactose(2-) -> UDP-D-galacto-1,4-furanose | cytosol | 5.4.99.9 | ERR2221137.contigs.RAST.CDS.394 or ERR2221137.contigs.RAST.CDS.3425 | -
Glucosamine-6-Phosphate Deaminase | D-Glucosamine 6-phosphate + H2O -> D-Fructose 6-phosphate + Ammonium | cytosol | 3.5.99.6 | ERR2221137.contigs.RAST.CDS.1739 or ERR2221137.contigs.RAST.CDS.3258 | -
Glutamine-Fructose-6-Phosphate Transaminase | D-Fructose 6-phosphate + L-glutamine -> D-Glucosamine 6-phosphate + L-glutamate | cytosol | 2.6.1.16 | ERR2221137.contigs.RAST.CDS.1672 | -

Genes: ERR2221137.contigs.RAST.CDS.1846, ERR2221137.contigs.RAST.CDS.691, ERR2221137.contigs.RAST.CDS.1862, ERR2221137.contigs.RAST.CDS.3430, ERR2221137.contigs.RAST.CDS.362, ERR2221137.contigs.RAST.CDS.2998, ERR2221137.contigs.RAST.CDS.3685, ERR2221137.contigs.RAST.CDS.3001, ERR2221137.contigs.RAST.CDS.2997, ERR2221137.contigs.RAST.CDS.3676, ERR2221137.contigs.RAST.CDS.404, ERR2221137.contigs.RAST.CDS.3573, ERR2221137.contigs.RAST.CDS.475, ERR2221137.contigs.RAST.CDS.3168, ERR2221137.contigs.RAST.CDS.3304, ERR2221137.contigs.RAST.CDS.3429, ERR2221137.contigs.RAST.CDS.361, ERR2221137.contigs.RAST.CDS.1739, ERR2221137.contigs.RAST.CDS.3258, ERR2221137.contigs.RAST.CDS.1672, ERR2221137.contigs.RAST.CDS.2707, ERR2221137.contigs.RAST.CDS.364, ERR2221137.contigs.RAST.CDS.2987, ERR2221137.contigs.RAST.CDS.2934, ERR2221137.contigs.RAST.CDS.949, ERR2221137.contigs.RAST.CDS.1288, ERR2221137.contigs.RAST.CDS.233, ERR2221137.contigs.RAST.CDS.1138, ERR2221137.contigs.RAST.CDS.394, ERR2221137.contigs.RAST.CDS.3425